One subsystem of Path2Models BMID000000142181, a genome-scale metabolic model of Ilumatobacter coccineum YM16-304: 2 reactions and 2 genes.
The model assigns no subsystems; reactions are grouped by the KEGG pathway of their KEGG reaction, so a group may be only a fragment of its pathway. Arrows are two-way because the pipeline did not curate directions.

reaction | equation | compartment | EC | gene rule | PMID
D-alanine:D-alanine ligase (ADP-forming) | H(+) + D-alanyl-D-alanine + ADP + phosphate <=> 2 D-alanine zwitterion + ATP | intracellular | 6.3.2.4 | YM304_22290 | -
alanine racemase | D-alanine zwitterion <=> L-alanine zwitterion | intracellular | 5.1.1.1 | YM304_08920 | -

Genes: YM304_22290, YM304_08920

Subsystem: D-Alanine metabolism